One subsystem of AGORA2 Salmonella enterica subsp enterica serovar Enteritidis str 642044 4 1, a genome-scale metabolic model of Salmonella enterica subsp enterica serovar Enteritidis str 642044 4 1, version 2.01: 23 reactions and 22 genes.

1. Carbamoyl-Phosphate Synthase (Glutamine-Hydrolysing), EC 6.3.5.5
   2 ATP + L-glutamine + H2O + Bicarbonate → 2 ADP + Carbamoyl phosphate + L-glutamate + 2 H+ + phosphate  (cytosol)
   Genes: 984218.3.1045_1.peg or 984218.3.1046_4.peg
   Rhea 18636; KEGG R00575; MetaNetX MNXR96485

2. aspartate carbamoyltransferase, EC 2.1.3.2
   L-aspartate + Carbamoyl phosphate → N-Carbamoyl-L-aspartate + H+ + phosphate  (cytosol)
   Genes: 984218.3.1550_5.peg
   Rhea 20016; KEGG R01397; MetaNetX MNXR96080

3. Dihydroorotase, EC 3.5.2.3
   (S)-dihydroorotate + H2O ⇌ N-Carbamoyl-L-aspartate + H+  (cytosol)
   Genes: 984218.3.3844_6.peg
   Rhea 24299; KEGG R01993; MetaNetX MNXR97428

4. CTP Synthase (Glutamine), EC 6.3.4.2
   ATP + L-glutamine + H2O + UTP → ADP + CTP + L-glutamate + 2 H+ + phosphate  (cytosol)
   Genes: 984218.3.4156_19.peg
   Rhea 26429; KEGG R00573; MetaNetX MNXR96945

5. dihydoorotic acid dehydrogenase (quinone8), EC 1.3.5.2
   (S)-dihydroorotate + Ubiquinone-8 → Orotate + Ubiquinol-8  (cytosol)
   Genes: 984218.3.2665_12.peg
   MetaNetX MNXR68704

6. Orotidine-5-phosphate pyrophosphate phosphoribosyltransferase, EC 2.4.2.10
   Orotate + 5-Phospho-alpha-D-ribose 1-diphosphate → Orotidine 5-phosphate + Diphosphate  (cytosol)
   Genes: 984218.3.2935_13.peg
   MetaNetX MNXR69599

7. Orotidine-5-Phosphate Decarboxylase, EC 4.1.1.23
   H+ + Orotidine 5-phosphate → CO2 + UMP  (cytosol)
   Genes: 984218.3.2234_14.peg
   Rhea 11599; KEGG R00965; MetaNetX MNXR102190

8. dihydroorotic acid (menaquinone-8), EC 1.3.5.2
   (S)-dihydroorotate + Menaquinone 8 → Menaquinol 8 + Orotate  (cytosol)
   Genes: 984218.3.2665_12.peg
   MetaNetX MNXR26702

9. Uridine Kinase (ATP:Uridine), EC 2.7.1.213, 2.7.1.48
   ATP + Uridine → ADP + H+ + UMP  (cytosol)
   Genes: SEEE4441_RS38660 or WP_000132082.1 or (WP_000806786.1 or SEEE4441_RS39330)
   KEGG R00964; MetaNetX MNXR105162

10. cytidine kinase (dCTP:Cytidine), EC 2.7.1.48
   Cytidine + dCTP → CMP + dCDP + H+  (cytosol)
   Genes: SEEE4441_RS38660 or (SEEE4441_RS39330 or WP_000806786.1)
   MetaNetX MNXR73903

11. cytidine kinase (dUTP:Cytidine), EC 2.7.1.48
   Cytidine + dUTP → CMP + dUDP + H+  (cytosol)
   Genes: SEEE4441_RS38660 or (SEEE4441_RS39330 or WP_000806786.1)
   MetaNetX MNXR73904

12. cytidine kinase (dATP:Cytidine), EC 2.7.1.48
   Cytidine + dATP → CMP + dADP + H+  (cytosol)
   Genes: SEEE4441_RS38660 or (SEEE4441_RS39330 or WP_000806786.1)
   MetaNetX MNXR59265

13. cytidine kinase (dGTP:Cytidine), EC 2.7.1.48
   Cytidine + dGTP → CMP + dGDP + H+  (cytosol)
   Genes: SEEE4441_RS38660 or (WP_000806786.1 or SEEE4441_RS39330)
   MetaNetX MNXR73843

14. cytidine kinase (dTTP:Cytidine), EC 2.7.1.48
   Cytidine + dTTP → CMP + dTDP + H+  (cytosol)
   Genes: SEEE4441_RS38660 or (SEEE4441_RS39330 or WP_000806786.1)
   MetaNetX MNXR73844

15. uridine kinase (GTP:Uridine), EC 2.7.1.48
   GTP + Uridine → GDP + H+ + UMP  (cytosol)
   Genes: SEEE4441_RS38660 or WP_000132082.1 or (WP_000806786.1 or SEEE4441_RS39330)
   KEGG R00968; MetaNetX MNXR105163

16. uridine kinase (ITP:Uridine), EC 2.7.1.48
   ITP(3-) + Uridine → H+ + IDP(3-) + UMP  (cytosol)
   Genes: SEEE4441_RS38660 or WP_000132082.1 or (WP_000806786.1 or SEEE4441_RS39330)
   KEGG R00970; MetaNetX MNXR105164

17. uridine kinase (UTP:Uridine), EC 2.7.1.48
   Uridine + UTP → H+ + UDP + UMP  (cytosol)
   Genes: SEEE4441_RS38660 or (SEEE4441_RS39330 or WP_000806786.1)
   MetaNetX MNXR73712

18. uridine kinase (dCTP:Uridine), EC 2.7.1.48
   dCTP + Uridine → dCDP + H+ + UMP  (cytosol)
   Genes: SEEE4441_RS38660 or (WP_000806786.1 or SEEE4441_RS39330)
   MetaNetX MNXR73895

19. uridine kinase (dUTP:Uridine), EC 2.7.1.48
   dUTP + Uridine → dUDP + H+ + UMP  (cytosol)
   Genes: SEEE4441_RS38660 or (WP_000806786.1 or SEEE4441_RS39330)
   MetaNetX MNXR73896

20. uridine kinase (dATP:Uridine), EC 2.7.1.48
   dATP + Uridine → dADP + H+ + UMP  (cytosol)
   Genes: SEEE4441_RS38660 or (WP_000806786.1 or SEEE4441_RS39330)
   MetaNetX MNXR59266

21. uridine kinase (dGTP:Uridine), EC 2.7.1.48
   dGTP + Uridine → dGDP + H+ + UMP  (cytosol)
   Genes: SEEE4441_RS38660 or (SEEE4441_RS39330 or WP_000806786.1)
   MetaNetX MNXR73814

22. uridine kinase (dTTP:Uridine), EC 2.7.1.48
   dTTP + Uridine → dTDP + H+ + UMP  (cytosol)
   Genes: SEEE4441_RS38660 or (SEEE4441_RS39330 or WP_000806786.1)
   MetaNetX MNXR73845

23. yUMP synthetase, EC 4.2.1.70
   alpha-D-Ribose 5-phosphate + uracil ⇌ H2O + Pseudouridine 5-phosphate  (cytosol)
   Genes: (SEEE4441_RS40575 and SEEE4441_RS26165) or ((WP_000079130.1 or SEEE4441_RS32715) and SEEE4441_RS42490 and SEEE4441_RS29135 and SEEE4441_RS34725 and (SEEE4441_RS42240 or WP_000846319.1) and SEEE4441_RS38185)
   MetaNetX MNXR70083

Genes: 984218.3.1550_5.peg, 984218.3.1045_1.peg, 984218.3.1046_4.peg, 984218.3.4156_19.peg, 984218.3.2665_12.peg, 984218.3.3844_6.peg, 984218.3.2234_14.peg, 984218.3.2935_13.peg, SEEE4441_RS38660, WP_000132082.1, WP_000806786.1, SEEE4441_RS39330, SEEE4441_RS40575, SEEE4441_RS26165, WP_000079130.1, SEEE4441_RS32715, SEEE4441_RS42490, SEEE4441_RS29135, SEEE4441_RS34725, SEEE4441_RS42240, WP_000846319.1, SEEE4441_RS38185

Subsystem: Pyrimidine synthesis